Histidine metabolism in Vibrio fischeri (strain MJ11)
Subsystem of Path2Models BMID000000140554, a genome-scale metabolic model of Vibrio fischeri (strain MJ11). It holds 16 reactions and 14 genes.
The model assigns no subsystems; reactions are grouped by the KEGG pathway of their KEGG reaction, so a group may be only a fragment of its pathway. Arrows are two-way because the pipeline did not curate directions.

reaction | equation | compartment | EC | gene rule | PMID
4-imidazolone-5-propanoate amidohydrolase | H(+) + H2O + 4-Imidazolone-5-propanoate <=> H(+) + N-formimidoyl-L-glutamate(1-) | intracellular | 3.5.2.7 | VFMJ11_A0503 | -
N-Formimino-L-glutamate formiminohydrolase | H2O + N-formimidoyl-L-glutamate(1-) <=> formamide + L-glutamate | intracellular | 3.5.3.8 | VFMJ11_A0502 | -
5-Amino-2-oxopentanoate:2-oxoglutarate aminotransferase | 3-(imidazol-4-yl)-2-oxopropyl phosphate(2-) + L-glutamate <=> L-histidinol phosphate(1-) + 2-oxoglutarate | intracellular | 2.6.1.9 | VFMJ11_1097 | -
L-Histidinol-phosphate phosphohydrolase | L-histidinol(1+) + phosphate <=> L-histidinol phosphate(1-) + H2O | intracellular | 3.1.3.15 | VFMJ11_1098 | -
R04558 | H(+) + D-erythro-1-(imidazol-4-yl)glycerol 3-phosphate(2-) + 5-amino-1-(5-phospho-D-ribosyl)imidazole-4-carboxamide(2-) + L-glutamate <=> 5-[(5-phospho-1-deoxy-D-ribulos-1-ylimino)methylamino]-1-(5-phospho-D-ribosyl)imidazole-4-carboxamide + L-glutamine zwitterion | intracellular | 2.4.2.-, 4.1.3.- | VFMJ11_1101 or VFMJ11_1099 | -
N-(5'-Phospho-D-ribosylformimino)-5-amino-1- (5''-phospho-D-ribosyl)-4-imidazolecarboxamide ketol-isomerase | 1-(5-phospho-D-ribosyl)-5-[(5-phospho-D-ribosylamino)methylideneamino]imidazole-4-carboxamide(4-) <=> 5-[(5-phospho-1-deoxy-D-ribulos-1-ylimino)methylamino]-1-(5-phospho-D-ribosyl)imidazole-4-carboxamide | intracellular | 5.3.1.16 | VFMJ11_1100 | -
5-Formiminotetrahydrofolate:L-glutamate N-formiminotransferase | L-glutamate + 5-formimidoyltetrahydrofolate(2-) <=> N-formimidoyl-L-glutamate(1-) + (6S)-5,6,7,8-tetrahydrofolate | intracellular | 2.1.2.5, 4.3.1.4 | VFMJ11_A0502 | -
4,5-Dihydro-4-oxo-5-imidazolepropanoate hydro-lyase | H(+) + 4-Imidazolone-5-propanoate <=> H(+) + H2O + trans-urocanate | intracellular | 4.2.1.49 | VFMJ11_A0501 | -
L-histidine ammonia-lyase (urocanate-forming) | NH4(+) + trans-urocanate <=> L-histidine zwitterion | intracellular | 4.3.1.3 | VFMJ11_0890 or VFMJ11_A0500 | -
L-histidinal:NAD+ oxidoreductase | H2O + L-histidinal + NAD(+) <=> 2 H(+) + NADH(2-) + L-histidine zwitterion | intracellular | 1.1.1.23 | VFMJ11_1096 | -
L-Histidinol:NAD+ oxidoreductase | H(+) + NADH(2-) + L-histidinal <=> L-histidinol(1+) + NAD(+) | intracellular | 1.1.1.23 | VFMJ11_1096 | -
N-Methylhistamine:oxygen oxidoreductase (deaminating) (copper-containing) | H2O + N(tele)-methylhistaminium + dioxygen <=> NH4(+) + hydrogen peroxide + 1-methylimidazole-4-acetaldehyde | intracellular | 1.4.3.4 | VFMJ11_A1186 | -
1-(5-phospho-D-ribosyl)-ATP:diphosphate phospho-alpha-D-ribosyl-transferase | ATP + 5-phosphoribosyl diphosphate <=> diphosphate(3-) + 1-(5-phospho-D-ribosyl)-ATP | intracellular | 2.4.2.17 | VFMJ11_1095 | -
Phosphoribosyl-ATP pyrophosphohydrolase | H(+) + diphosphate(3-) + 1-(5-phosphoribosyl)-5'-AMP <=> 1-(5-phospho-D-ribosyl)-ATP + H2O | intracellular | 3.6.1.31 | VFMJ11_1102 | -
D-erythro-1-(Imidazol-4-yl)glycerol 3-phosphate hydro-lyase | 3-(imidazol-4-yl)-2-oxopropyl phosphate(2-) + H2O <=> D-erythro-1-(imidazol-4-yl)glycerol 3-phosphate(2-) | intracellular | 4.2.1.19 | VFMJ11_1098 | -
1-(5-phospho-D-ribosyl)-AMP 1,6-hydrolase | 1-(5-phospho-D-ribosyl)-5-[(5-phospho-D-ribosylamino)methylideneamino]imidazole-4-carboxamide(4-) <=> 1-(5-phosphoribosyl)-5'-AMP + H2O | intracellular | 3.5.4.19 | VFMJ11_1102 | -

Genes: VFMJ11_A0502, VFMJ11_A0503, VFMJ11_A0501, VFMJ11_0890, VFMJ11_A0500, VFMJ11_A1186, VFMJ11_1095, VFMJ11_1096, VFMJ11_1098, VFMJ11_1097, VFMJ11_1100, VFMJ11_1102, VFMJ11_1101, VFMJ11_1099